One subsystem of Model Exported from COBRA Toolbox (hongzhonglu/yeast_GEM_multi_omics_analysis), a genome-scale metabolic model of Saccharomyces cerevisiae S288C: 74 reactions and 7 genes.

- H2O + mannosylinositol phosphorylceramide A (C24) -> ceramide-1 (C24) + mannose-1D-myo-inositol 1-phosphate in the cytoplasm. IPS phospholipase C, encoded by ISC1.
- ceramide-1 (C24) + H+ + NADPH + oxygen -> ceramide-2' (C24) + H2O + NADP(+) in the cytoplasm. ceramide-1 hydroxylase (24C), encoded by SCS7.
- lignoceric acid + sphinganine <-> ceramide-1 (C24) + H2O in the cytoplasm. dihydroceramidase, encoded by YDC1. model.S(611,297) curated (PR #222)
- H2O + mannosylinositol phosphorylceramide A (C26) -> ceramide-1 (C26) + mannose-1D-myo-inositol 1-phosphate in the cytoplasm. IPS phospholipase C, encoded by ISC1.
- ceramide-1 (C26) + H+ + NADPH + oxygen -> ceramide-2' (C26) + H2O + NADP(+) in the cytoplasm. ceramide-1 hydroxylase (26C), encoded by SCS7.
- cerotic acid + sphinganine <-> ceramide-1 (C26) + H2O in the cytoplasm. dihydroceramidase, encoded by YDC1. model.S(611,298) curated (PR #222)
- H2O + mannosylinositol phosphorylceramide B' (C24) -> ceramide-2' (C24) + mannose-1D-myo-inositol 1-phosphate in the cytoplasm. IPS phospholipase C, encoded by ISC1.
- H2O + mannosylinositol phosphorylceramide B' (C26) -> ceramide-2' (C26) + mannose-1D-myo-inositol 1-phosphate in the cytoplasm. IPS phospholipase C, encoded by ISC1.
- H2O + mannosylinositol phosphorylceramide B (C24) -> ceramide-2 (C24) + mannose-1D-myo-inositol 1-phosphate in the cytoplasm. IPS phospholipase C, encoded by ISC1.
- ceramide-2 (C24) + H+ + NADPH + oxygen -> ceramide-3 (C24) + H2O + NADP(+) in the cytoplasm. ceramide-3 synthase (24C), encoded by SCS7.
- ceramide-3 (C24) + H+ + NADPH + oxygen -> ceramide-4 (C24) + H2O + NADP(+) in the cytoplasm. ceramide-4 synthase (24C), encoded by SCS7.
- ceramide-2 (C24) + H2O -> lignoceric acid + phytosphingosine in the cytoplasm. dihydroceramidase, encoded by YDC1. model.S(611,299) curated (PR #222)
- ATP + phytosphingosine -> ADP + H+ + phytosphingosine 1-phosphate in the cytoplasm. sphingolipid long chain base kinase (phytosphingosine), encoded by LCB5 or LCB4.
- H2O + phytosphingosine 1-phosphate -> phosphate + phytosphingosine in the cytoplasm. sphingoid base-phosphate phosphatase (phytosphingosine 1-phosphate), encoded by LCB3 or YSR3.
- H2O + mannosylinositol phosphorylceramide B (C26) -> ceramide-2 (C26) + mannose-1D-myo-inositol 1-phosphate in the cytoplasm. IPS phospholipase C, encoded by ISC1.
- ceramide-2 (C26) + H+ + NADPH + oxygen -> ceramide-3 (C26) + H2O + NADP(+) in the cytoplasm. ceramide-3 synthase (26C), encoded by SCS7.
- ceramide-3 (C26) + H+ + NADPH + oxygen -> ceramide-4 (C26) + H2O + NADP(+) in the cytoplasm. ceramide-4 synthase (26C), encoded by SCS7.
- ceramide-2 (C26) + H2O -> cerotic acid + phytosphingosine in the cytoplasm. dihydroceramidase, encoded by YDC1. model.S(611,300) curated (PR #222)
- H2O + mannosylinositol phosphorylceramide C (C24) -> ceramide-3 (C24) + mannose-1D-myo-inositol 1-phosphate in the cytoplasm. IPS phospholipase C, encoded by ISC1.
- H2O + mannosylinositol phosphorylceramide C (C26) -> ceramide-3 (C26) + mannose-1D-myo-inositol 1-phosphate in the cytoplasm. IPS phospholipase C, encoded by ISC1.
- H2O + mannosylinositol phosphorylceramide D (C24) -> ceramide-4 (C24) + mannose-1D-myo-inositol 1-phosphate in the cytoplasm. IPS phospholipase C, encoded by ISC1.
- H2O + mannosylinositol phosphorylceramide D (C26) -> ceramide-4 (C26) + mannose-1D-myo-inositol 1-phosphate in the cytoplasm. IPS phospholipase C, encoded by ISC1.
- H2O + inositol phosphomannosylinositol phosphoceramide A (C24) -> ceramide-1 (C24) + mannose-(1D-myo-inositol 1-phosphate)2 in the cytoplasm. IPS phospholipase C, encoded by ISC1.
- H2O + inositol phosphomannosylinositol phosphoceramide A (C26) -> ceramide-1 (C26) + mannose-(1D-myo-inositol 1-phosphate)2 in the cytoplasm. IPS phospholipase C, encoded by ISC1.
- H2O + inositol phosphomannosylinositol phosphoceramide B' (C24) -> ceramide-2' (C24) + mannose-(1D-myo-inositol 1-phosphate)2 in the cytoplasm. IPS phospholipase C, encoded by ISC1.
- H2O + inositol phosphomannosylinositol phosphoceramide B' (C26) -> ceramide-2' (C26) + mannose-(1D-myo-inositol 1-phosphate)2 in the cytoplasm. IPS phospholipase C, encoded by ISC1.
- H2O + inositol phosphomannosylinositol phosphoceramide B (C24) -> ceramide-2 (C24) + mannose-(1D-myo-inositol 1-phosphate)2 in the cytoplasm. IPS phospholipase C, encoded by ISC1.
- H2O + inositol phosphomannosylinositol phosphoceramide B (C26) -> ceramide-2 (C26) + mannose-(1D-myo-inositol 1-phosphate)2 in the cytoplasm. IPS phospholipase C, encoded by ISC1.
- H2O + inositol phosphomannosylinositol phosphoceramide C (C24) -> ceramide-3 (C24) + mannose-(1D-myo-inositol 1-phosphate)2 in the cytoplasm. IPS phospholipase C, encoded by ISC1.
- H2O + inositol phosphomannosylinositol phosphoceramide C (C26) -> ceramide-3 (C26) + mannose-(1D-myo-inositol 1-phosphate)2 in the cytoplasm. IPS phospholipase C, encoded by ISC1.
- H2O + inositol phosphomannosylinositol phosphoceramide D (C24) -> ceramide-4 (C24) + mannose-(1D-myo-inositol 1-phosphate)2 in the cytoplasm. IPS phospholipase C, encoded by ISC1.
- H2O + inositol phosphomannosylinositol phosphoceramide D (C26) -> ceramide-4 (C26) + mannose-(1D-myo-inositol 1-phosphate)2 in the cytoplasm. IPS phospholipase C, encoded by ISC1.
- H2O + inositol-P-ceramide A (C24) -> 1D-myo-inositol 3-phosphate + ceramide-1 (C24) + 2 H+ in the cytoplasm. IPS phospholipase C, encoded by ISC1. model.S(606,481) curated (PR #222)
- H2O + inositol-P-ceramide A (C26) -> 1D-myo-inositol 3-phosphate + ceramide-1 (C26) + 2 H+ in the cytoplasm. IPS phospholipase C, encoded by ISC1. model.S(606,482) curated (PR #222)
- H2O + inositol-P-ceramide B' (C24) -> 1D-myo-inositol 3-phosphate + ceramide-2' (C24) + 2 H+ in the cytoplasm. IPS phospholipase C, encoded by ISC1. model.S(606,483) curated (PR #222)
- H2O + inositol-P-ceramide B' (C26) -> 1D-myo-inositol 3-phosphate + ceramide-2' (C26) + 2 H+ in the cytoplasm. IPS phospholipase C, encoded by ISC1. model.S(606,484) curated (PR #222)
- H2O + inositol-P-ceramide B (C24) -> 1D-myo-inositol 3-phosphate + ceramide-2 (C24) + 2 H+ in the cytoplasm. IPS phospholipase C, encoded by ISC1. model.S(606,485) curated (PR #222)
- H2O + inositol-P-ceramide B (C26) -> 1D-myo-inositol 3-phosphate + ceramide-2 (C26) + 2 H+ in the cytoplasm. IPS phospholipase C, encoded by ISC1. model.S(606,486) curated (PR #222)
- H2O + inositol-P-ceramide C (C24) -> 1D-myo-inositol 3-phosphate + ceramide-3 (C24) + 2 H+ in the cytoplasm. IPS phospholipase C, encoded by ISC1. model.S(606,487) curated (PR #222)
- H2O + inositol-P-ceramide C (C26) -> 1D-myo-inositol 3-phosphate + ceramide-3 (C26) + 2 H+ in the cytoplasm. IPS phospholipase C, encoded by ISC1. model.S(606,488) curated (PR #222)
- H2O + inositol-P-ceramide D (C24) -> 1D-myo-inositol 3-phosphate + ceramide-4 (C24) + 2 H+ in the cytoplasm. IPS phospholipase C, encoded by ISC1. model.S(606,489) curated (PR #222)
- H2O + inositol-P-ceramide D (C26) -> 1D-myo-inositol 3-phosphate + ceramide-4 (C26) + 2 H+ in the cytoplasm. IPS phospholipase C, encoded by ISC1. model.S(606,490) curated (PR #222)
- H2O + mannosylinositol phosphorylceramide A (C24) -> ceramide-1 (C24) + mannose-1D-myo-inositol 1-phosphate in the cytoplasm. IPS phospholipase C, encoded by ISC1.
- H2O + mannosylinositol phosphorylceramide A (C26) -> ceramide-1 (C26) + mannose-1D-myo-inositol 1-phosphate in the cytoplasm. IPS phospholipase C, encoded by ISC1.
- H2O + mannosylinositol phosphorylceramide B' (C24) -> ceramide-2' (C24) + mannose-1D-myo-inositol 1-phosphate in the cytoplasm. IPS phospholipase C, encoded by ISC1.
- H2O + mannosylinositol phosphorylceramide B' (C26) -> ceramide-2' (C26) + mannose-1D-myo-inositol 1-phosphate in the cytoplasm. IPS phospholipase C, encoded by ISC1.
- H2O + mannosylinositol phosphorylceramide B (C24) -> ceramide-2 (C24) + mannose-1D-myo-inositol 1-phosphate in the cytoplasm. IPS phospholipase C, encoded by ISC1.
- H2O + mannosylinositol phosphorylceramide B (C26) -> ceramide-2 (C26) + mannose-1D-myo-inositol 1-phosphate in the cytoplasm. IPS phospholipase C, encoded by ISC1.
- H2O + mannosylinositol phosphorylceramide C (C24) -> ceramide-3 (C24) + mannose-1D-myo-inositol 1-phosphate in the cytoplasm. IPS phospholipase C, encoded by ISC1.
- H2O + mannosylinositol phosphorylceramide C (C26) -> ceramide-3 (C26) + mannose-1D-myo-inositol 1-phosphate in the cytoplasm. IPS phospholipase C, encoded by ISC1.
- H2O + mannosylinositol phosphorylceramide D (C24) -> ceramide-4 (C24) + mannose-1D-myo-inositol 1-phosphate in the cytoplasm. IPS phospholipase C, encoded by ISC1.
- H2O + mannosylinositol phosphorylceramide D (C26) -> ceramide-4 (C26) + mannose-1D-myo-inositol 1-phosphate in the cytoplasm. IPS phospholipase C, encoded by ISC1.
- H2O + inositol phosphomannosylinositol phosphoceramide A (C24) -> ceramide-1 (C24) + mannose-(1D-myo-inositol 1-phosphate)2 in the cytoplasm. IPS phospholipase C, encoded by ISC1.
- H2O + inositol phosphomannosylinositol phosphoceramide A (C26) -> ceramide-1 (C26) + mannose-(1D-myo-inositol 1-phosphate)2 in the cytoplasm. IPS phospholipase C, encoded by ISC1.
- H2O + inositol phosphomannosylinositol phosphoceramide B' (C24) -> ceramide-2' (C24) + mannose-(1D-myo-inositol 1-phosphate)2 in the cytoplasm. IPS phospholipase C, encoded by ISC1.
- H2O + inositol phosphomannosylinositol phosphoceramide B' (C26) -> ceramide-2' (C26) + mannose-(1D-myo-inositol 1-phosphate)2 in the cytoplasm. IPS phospholipase C, encoded by ISC1.
- H2O + inositol phosphomannosylinositol phosphoceramide B (C24) -> ceramide-2 (C24) + mannose-(1D-myo-inositol 1-phosphate)2 in the cytoplasm. IPS phospholipase C, encoded by ISC1.
- H2O + inositol phosphomannosylinositol phosphoceramide B (C26) -> ceramide-2 (C26) + mannose-(1D-myo-inositol 1-phosphate)2 in the cytoplasm. IPS phospholipase C, encoded by ISC1.
- H2O + inositol phosphomannosylinositol phosphoceramide C (C24) -> ceramide-3 (C24) + mannose-(1D-myo-inositol 1-phosphate)2 in the cytoplasm. IPS phospholipase C, encoded by ISC1.
- H2O + inositol phosphomannosylinositol phosphoceramide C (C26) -> ceramide-3 (C26) + mannose-(1D-myo-inositol 1-phosphate)2 in the cytoplasm. IPS phospholipase C, encoded by ISC1.
- H2O + inositol phosphomannosylinositol phosphoceramide D (C24) -> ceramide-4 (C24) + mannose-(1D-myo-inositol 1-phosphate)2 in the cytoplasm. IPS phospholipase C, encoded by ISC1.
- H2O + inositol phosphomannosylinositol phosphoceramide D (C26) -> ceramide-4 (C26) + mannose-(1D-myo-inositol 1-phosphate)2 in the cytoplasm. IPS phospholipase C, encoded by ISC1.
- H2O + inositol-P-ceramide A (C24) -> 1D-myo-inositol 1-phosphate + ceramide-1 (C24) + 2 H+ in the cytoplasm. IPS phospholipase C, encoded by ISC1. model.S(602,511) curated (PR #222)
- H2O + inositol-P-ceramide A (C26) -> 1D-myo-inositol 1-phosphate + ceramide-1 (C26) + 2 H+ in the cytoplasm. IPS phospholipase C, encoded by ISC1. model.S(602,512) curated (PR #222)
- H2O + inositol-P-ceramide B' (C24) -> 1D-myo-inositol 1-phosphate + ceramide-2' (C24) + 2 H+ in the cytoplasm. IPS phospholipase C, encoded by ISC1. model.S(602,513) curated (PR #222)
- H2O + inositol-P-ceramide B' (C26) -> 1D-myo-inositol 1-phosphate + ceramide-2' (C26) + 2 H+ in the cytoplasm. IPS phospholipase C, encoded by ISC1. model.S(602,514) curated (PR #222)
- H2O + inositol-P-ceramide B (C24) -> 1D-myo-inositol 1-phosphate + ceramide-2 (C24) + 2 H+ in the cytoplasm. IPS phospholipase C, encoded by ISC1. model.S(602,515) curated (PR #222)
- H2O + inositol-P-ceramide B (C26) -> 1D-myo-inositol 1-phosphate + ceramide-2 (C26) + 2 H+ in the cytoplasm. IPS phospholipase C, encoded by ISC1. model.S(602,516) curated (PR #222)
- H2O + inositol-P-ceramide C (C24) -> 1D-myo-inositol 1-phosphate + ceramide-3 (C24) + 2 H+ in the cytoplasm. IPS phospholipase C, encoded by ISC1. model.S(602,517) curated (PR #222)
- H2O + inositol-P-ceramide C (C26) -> 1D-myo-inositol 1-phosphate + ceramide-3 (C26) + 2 H+ in the cytoplasm. IPS phospholipase C, encoded by ISC1. model.S(602,518) curated (PR #222)
- H2O + inositol-P-ceramide D (C24) -> 1D-myo-inositol 1-phosphate + ceramide-4 (C24) + 2 H+ in the cytoplasm. IPS phospholipase C, encoded by ISC1. model.S(602,519) curated (PR #222)
- H2O + inositol-P-ceramide D (C26) -> 1D-myo-inositol 1-phosphate + ceramide-4 (C26) + 2 H+ in the cytoplasm. IPS phospholipase C, encoded by ISC1. model.S(602,520) curated (PR #222)
- H2O + sphinganine 1-phosphate -> phosphate + sphinganine in the cytoplasm. sphingoid base-phosphate phosphatase (sphinganine 1-phosphatase), encoded by LCB3 or YSR3.
- ATP + sphinganine -> ADP + H+ + sphinganine 1-phosphate in the cytoplasm. sphingolipid long chain base kinase (sphinganine), encoded by LCB5 or LCB4.

Subsystem: Sphingolipid metabolism